Oscillatoria-nigro-viridis (paromita98/RECONSTRUCTION-OF-GENOME-SCALE-METABOLIC-MODEL): chitin degradation II (Vibrio)
Organism: an organism or community that the file does not name
8 reactions.

- H2O + Chitobiose => 2 N-Acetyl-D-glucosamine in the cytosol. chitobiose N-acetylglucosaminohydrolase (EC 3.2.1.52, 3.2.1.29, 3.2.1.30), no gene assigned.
- H2O + GA2 => N-Acetyl-D-chondrosamine + LacCer in the cytosol. beta-D-Galactosyl-1,4-beta-D-glucosylceramide N-acetylhexosaminohydrolase (EC 3.2.1.52, 3.2.1.29, 3.2.1.30), no gene assigned.
- H2O + Globoside => N-Acetyl-D-chondrosamine + Trihexosylceramide in the cytosol. Trihexosylceramide N-acetylhexosaminohydrolase (EC 3.2.1.52, 3.2.1.29, 3.2.1.30), no gene assigned.
- H2O + GM2 => N-Acetyl-D-chondrosamine + GM3 in the cytosol. N-Acetyl-D-galactosaminyl-(N-acetylneuraminyl)-D-galactosyl-D- glucosylceramide N-acetylhexosaminohydrolase (EC 3.2.1.52, 3.2.1.29, 3.2.1.30), no gene assigned.
- H2O + Chitobiose => 2 N-Acetyl-beta-D-glucosamine in the cytosol. chitobiose N-acetylglucosaminohydrolase (EC 3.2.1.52, 3.2.1.29, 3.2.1.30), no gene assigned.
- H2O + GA2 => LacCer + N-Acetyl-beta-D-galactosamine in the cytosol. beta-D-Galactosyl-1,4-beta-D-glucosylceramide N-acetylhexosaminohydrolase (EC 3.2.1.52, 3.2.1.29, 3.2.1.30), no gene assigned.
- H2O + Globoside => Trihexosylceramide + N-Acetyl-beta-D-galactosamine in the cytosol. Trihexosylceramide N-acetylhexosaminohydrolase (EC 3.2.1.52, 3.2.1.29, 3.2.1.30), no gene assigned.
- H2O + GM2 => GM3 + N-Acetyl-beta-D-galactosamine in the cytosol. N-Acetyl-D-galactosaminyl-(N-acetylneuraminyl)-D-galactosyl-D- glucosylceramide N-acetylhexosaminohydrolase (EC 3.2.1.52, 3.2.1.29, 3.2.1.30), no gene assigned.